One subsystem of output (mishakula-group/BioEMMA_article), a genome-scale metabolic model of an organism or community that the file does not name: 82 reactions and 3 genes.

- ATP + CoA + Butyrate → PPi + H+ + AMP + Butyryl-CoA in the cytosol. Butanoate:CoA ligase (AMP-forming) (EC 6.2.1.2, 6.2.1.3), encoded by GJPNBCKF_00184 or GJPNBCKF_01535.
- ATP + CoA + fa1 → PPi + AMP + fa1coa in the cytosol. FACOAL140(ISO) (EC 6.2.1.2, 6.2.1.3), encoded by GJPNBCKF_00184 or GJPNBCKF_01535.
- ATP + CoA + fa4 → PPi + AMP + fa4coa in the cytosol. FACOAL150(anteiso) (EC 6.2.1.2, 6.2.1.3), encoded by GJPNBCKF_00184 or GJPNBCKF_01535.
- ATP + CoA + fa3 → PPi + AMP + fa3coa in the cytosol. FACOAL150(ISO) (EC 6.2.1.2, 6.2.1.3), encoded by GJPNBCKF_00184 or GJPNBCKF_01535.
- ATP + CoA + fa6 → PPi + AMP + fa6coa in the cytosol. FACOAL160(ISO) (EC 6.2.1.2, 6.2.1.3), encoded by GJPNBCKF_00184 or GJPNBCKF_01535.
- ATP + CoA + fa12 → PPi + AMP + fa12coa in the cytosol. FACOAL170(anteiso) (EC 6.2.1.2, 6.2.1.3), encoded by GJPNBCKF_00184 or GJPNBCKF_01535.
- ATP + CoA + fa11 → PPi + AMP + fa11coa in the cytosol. FACOAL170(ISO) (EC 6.2.1.2, 6.2.1.3), encoded by GJPNBCKF_00184 or GJPNBCKF_01535.
- H2O + Phosphatidylethanolamine ⇌ H+ + Carboxylic acid + L-1-Lysophosphatidylethanolamine in the cytosol. Phosphatidylethanolamine 1-acylhydrolase (EC 3.1.1.32), encoded by GJPNBCKF_03101.
- H2O + Lecithin ⇌ H+ + Carboxylic acid + 2-Lysolecithin in the cytosol. Phosphatidylcholine 2-acylhydrolase (EC 3.1.1.4), encoded by GJPNBCKF_03101.
- H2O + Lecithin ⇌ H+ + Carboxylic acid + 3-Lysolecithin in the cytosol. Phosphatidylcholine 1-acylhydrolase (EC 3.1.1.32), encoded by GJPNBCKF_03101.
- H2O + Plasmenylethanolamine ⇌ H+ + Carboxylic acid + 1-Alkenylglycerophosphoethanolamine in the cytosol. Plasmenylethanolamine 2-acylhydrolase (EC 3.1.1.4), encoded by GJPNBCKF_03101.
- H2O + 1-Radyl-2-acyl-sn-glycero-3-phosphocholine ⇌ H+ + Carboxylic acid + 1-Alkyl-sn-glycero-3-phosphocholine in the cytosol. Plasmanylcholine 2-acylhydrolase (EC 3.1.1.4), encoded by GJPNBCKF_03101.
- H2O + Plasmenylcholine ⇌ H+ + Carboxylic acid + 1-Alkenylglycerophosphocholine in the cytosol. Plasmenylcholine 2-acylhydrolase (EC 3.1.1.4), encoded by GJPNBCKF_03101.
- H2O + Plasmenylcholine ⇌ H+ + 1-Alkenylglycerophosphocholine + Alkanate in the cytosol. Plasmenylcholine 2-acylhydrolase (EC 3.1.1.4), encoded by GJPNBCKF_03101.
- 3-Lysolecithin + Fatty acid → H2O + Lecithin in the cytosol. Phosphatidylcholine 1-acylhydrolase (EC 3.1.1.32), encoded by GJPNBCKF_03101.
- ATP [cytosol] + CoA [cytosol] + H+ [extracellular space] + Decanoate [extracellular space] → PPi [cytosol] + 2 H+ [cytosol] + AMP [cytosol] + Decanoyl-CoA [cytosol]. fatty-acid-CoA ligase (decanoate transport via vectoral Co-A coupling) (EC 6.2.1.2, 6.2.1.3), encoded by GJPNBCKF_00184 or GJPNBCKF_01535.
- ATP [cytosol] + CoA [cytosol] + H+ [extracellular space] + ddca [extracellular space] → PPi [cytosol] + 2 H+ [cytosol] + AMP [cytosol] + Lauroyl-CoA [cytosol]. fatty-acid-CoA ligase (dodecanoate transport via vectoral Co-A coupling) (EC 6.2.1.2, 6.2.1.3), encoded by GJPNBCKF_00184 or GJPNBCKF_01535.
- ATP [cytosol] + CoA [cytosol] + H+ [extracellular space] + Myristic acid [extracellular space] → PPi [cytosol] + 2 H+ [cytosol] + AMP [cytosol] + Myristoyl-CoA [cytosol]. fatty-acid-CoA ligase (tetradecanoate transport via vectoral Co-A coupling) (EC 6.2.1.2, 6.2.1.3), encoded by GJPNBCKF_00184 or GJPNBCKF_01535.
- ATP [cytosol] + CoA [cytosol] + H+ [extracellular space] + tetradecenoate [extracellular space] → PPi [cytosol] + H+ [cytosol] + AMP [cytosol] + Tetradecenoyl-CoA [cytosol]. fatty-acid-CoA ligase (tetradecenoate transport via vectoral Co-A coupling) (EC 6.2.1.2, 6.2.1.3), encoded by GJPNBCKF_00184 or GJPNBCKF_01535.
- ATP [cytosol] + CoA [cytosol] + H+ [extracellular space] + Palmitate [extracellular space] → PPi [cytosol] + 2 H+ [cytosol] + AMP [cytosol] + Palmitoyl-CoA [cytosol]. fatty-acid-CoA ligase (hexadecanoate transport via vectoral Co-A coupling) (EC 6.2.1.2, 6.2.1.3), encoded by GJPNBCKF_00184 or GJPNBCKF_01535.
- ATP [cytosol] + CoA [cytosol] + H+ [extracellular space] + hexadecenoate [extracellular space] → PPi [cytosol] + H+ [cytosol] + AMP [cytosol] + Hexadecenoyl-CoA [cytosol]. fatty-acid-CoA ligase (hexadecenoate transport via vectoral Co-A coupling) (EC 6.2.1.2, 6.2.1.3), encoded by GJPNBCKF_00184 or GJPNBCKF_01535.
- ATP [cytosol] + CoA [cytosol] + H+ [extracellular space] + ocdca [extracellular space] → PPi [cytosol] + 2 H+ [cytosol] + AMP [cytosol] + strcoa [cytosol]. fatty-acid-CoA ligase (octadecanoate transport via vectoral Co-A coupling) (EC 6.2.1.2, 6.2.1.3), encoded by GJPNBCKF_00184 or GJPNBCKF_01535.
- ATP [cytosol] + CoA [cytosol] + H+ [extracellular space] + octadecenoate [extracellular space] → PPi [cytosol] + H+ [cytosol] + AMP [cytosol] + Octadecenoyl-CoA [cytosol]. fatty-acid-CoA ligase (octadecenoate transport via vectoral Co-A coupling) (EC 6.2.1.2, 6.2.1.3), encoded by GJPNBCKF_00184 or GJPNBCKF_01535.
- ATP [cytosol] + CoA [cytosol] + H+ [extracellular space] + Hexanoate [extracellular space] → PPi [cytosol] + 2 H+ [cytosol] + AMP [cytosol] + Hexanoyl-CoA [cytosol]. fatty-acid-CoA ligase (hexanoate transport via vectoral Co-A coupling) (EC 6.2.1.2, 6.2.1.3), encoded by GJPNBCKF_00184 or GJPNBCKF_01535.
- ATP [cytosol] + CoA [cytosol] + H+ [extracellular space] + octanoate [extracellular space] → PPi [cytosol] + 2 H+ [cytosol] + AMP [cytosol] + Octanoyl-CoA [cytosol]. fatty-acid-CoA ligase (octanoate transport via vectoral Co-A coupling) (EC 6.2.1.2, 6.2.1.3), encoded by GJPNBCKF_00184 or GJPNBCKF_01535.
- H2O + 1,2-didodecanoyl-sn-glycerol 3-phosphate → H+ + ddca + 2-dodecanoyl-sn-glycerol 3-phosphate in the cytosol. Phospholipase A1 (phosphatidate, n-C12:0) (periplasm) (EC 3.1.1.32), encoded by GJPNBCKF_03101.
- ATP + CoA + ddca → PPi + H+ + AMP + Lauroyl-CoA in the cytosol. acyl-coenzyme A ligase (EC 6.2.1.2, 6.2.1.3), encoded by GJPNBCKF_00184 or GJPNBCKF_01535.
- H2O + 1,2-ditetradecanoyl-sn-glycerol 3-phosphate → H+ + Myristic acid + 2-tetradecanoyl-sn-glycerol 3-phosphate in the cytosol. Phospholipase A1 (phosphatidate, n-C14:0) (periplasm) (EC 3.1.1.32), encoded by GJPNBCKF_03101.
- ATP + CoA + Myristic acid → PPi + H+ + AMP + Myristoyl-CoA in the cytosol. acyl-coenzyme A ligase (EC 6.2.1.2, 6.2.1.3), encoded by GJPNBCKF_00184 or GJPNBCKF_01535.
- H2O + 1,2-ditetradec-7-enoyl-sn-glycerol 3-phosphate → H+ + tetradecenoate + 2-tetradec-7-enoyl-sn-glycerol 3-phosphate in the cytosol. Phospholipase A1 (phosphatidate, n-C14:1) (periplasm) (EC 3.1.1.32), encoded by GJPNBCKF_03101.
- H2O + 1,2-dihexadecanoyl-sn-glycerol 3-phosphate → H+ + Palmitate + 2-hexadecanoyl-sn-glycerol 3-phosphate in the cytosol. Phospholipase A1 (phosphatidate, n-C16:0) (periplasm) (EC 3.1.1.32), encoded by GJPNBCKF_03101.
- ATP + CoA + Palmitate → PPi + H+ + AMP + Palmitoyl-CoA in the cytosol. Palmitate:CoA ligase (AMP-forming) (EC 6.2.1.2, 6.2.1.3), encoded by GJPNBCKF_00184 or GJPNBCKF_01535.
- H2O + 1,2-dihexadec-9-enoyl-sn-glycerol 3-phosphate → H+ + hexadecenoate + 2-hexadec-9-enoyl-sn-glycerol 3-phosphate in the cytosol. Phospholipase A1 (phosphatidate, n-C16:1) (periplasm) (EC 3.1.1.32), encoded by GJPNBCKF_03101.
- H2O + 1,2-dioctadecanoyl-sn-glycerol 3-phosphate → H+ + ocdca + 2-octadecanoyl-sn-glycerol 3-phosphate in the cytosol. Phospholipase A1 (phosphatidate, n-C18:0) (periplasm) (EC 3.1.1.32), encoded by GJPNBCKF_03101.
- ATP + CoA + ocdca → PPi + H+ + AMP + strcoa in the cytosol. acyl-coenzyme A ligase (EC 6.2.1.2, 6.2.1.3), encoded by GJPNBCKF_00184 or GJPNBCKF_01535.
- H2O + 1,2-dioctadec-11-enoyl-sn-glycerol 3-phosphate → H+ + octadecenoate + 2-octadec-11-enoyl-sn-glycerol 3-phosphate in the cytosol. Phospholipase A1 (phosphatidate, n-C18:1) (periplasm) (EC 3.1.1.32), encoded by GJPNBCKF_03101.
- H2O + phosphatidylethanolamine didodecanoyl → H+ + ddca + 2-Acyl-sn-glycero-3-phosphoethanolamine dodecanoyl in the cytosol. Phospholipase A1 (phosphatidylethanolamine, n-C12:0) (periplasm) (EC 3.1.1.32), encoded by GJPNBCKF_03101.
- H2O + phosphatidylethanolamine ditetradecanoyl → H+ + Myristic acid + 2-Acyl-sn-glycero-3-phosphoethanolamine tetradecanoyl in the cytosol. Phospholipase A1 (phosphatidylethanolamine, n-C14:0) (periplasm) (EC 3.1.1.32), encoded by GJPNBCKF_03101.
- H2O + phosphatidylethanolamine ditetradec-7-enoyl → H+ + tetradecenoate + 2-Acyl-sn-glycero-3-phosphoethanolamine tetradec-7-enoyl in the cytosol. Phospholipase A1 (phosphatidylethanolamine, n-C14:1) (periplasm) (EC 3.1.1.32), encoded by GJPNBCKF_03101.
- H2O + phosphatidylethanolamine dihexadecanoyl → H+ + Palmitate + 2-Acyl-sn-glycero-3-phosphoethanolamine (n-C16:0) in the cytosol. Phospholipase A1 (phosphatidylethanolamine, n-C16:0) (periplasm) (EC 3.1.1.32), encoded by GJPNBCKF_03101.
- H2O + phosphatidylethanolamine dihexadec-9enoyl → H+ + hexadecenoate + 2-Acyl-sn-glycero-3-phosphoethanolamine hexadec-9-enoyl in the cytosol. Phospholipase A1 (phosphatidylethanolamine, n-C16:1) (periplasm) (EC 3.1.1.32), encoded by GJPNBCKF_03101.
- H2O + phosphatidylethanolamine dioctadecanoyl → H+ + ocdca + 2-Acyl-sn-glycero-3-phosphoethanolamine (n-C18:0) in the cytosol. Phospholipase A1 (phosphatidylethanolamine, n-C18:0) (periplasm) (EC 3.1.1.32), encoded by GJPNBCKF_03101.
- H2O + phosphatidylethanolamine dioctadec-11-enoyl → H+ + octadecenoate + 2-Acyl-sn-glycero-3-phosphoethanolamine octadec-11-enoyl in the cytosol. Phospholipase A1 (phosphatidylethanolamine, n-C18:1) (periplasm) (EC 3.1.1.32), encoded by GJPNBCKF_03101.
- H2O + Phosphatidylglycerol didodecanoyl → H+ + ddca + 2-Acyl-sn-glycero-3-phosphoglycerol dodecanoyl in the cytosol. Phospholipase A1 (phosphatidylglycerol, n-C12:0) (periplasm) (EC 3.1.1.32), encoded by GJPNBCKF_03101.
- H2O + Phosphatidylglycerol ditetradecanoyl → H+ + Myristic acid + 2-Acyl-sn-glycero-3-phosphoglycerol tetradecanoyl in the cytosol. Phospholipase A1 (phosphatidylglycerol, n-C14:0) (periplasm) (EC 3.1.1.32), encoded by GJPNBCKF_03101.
- H2O + Phosphatidylglycerol ditetradec-7-enoyl → H+ + tetradecenoate + 2-Acyl-sn-glycero-3-phosphoglycerol tetradec-7-enoyl in the cytosol. Phospholipase A1 (phosphatidylglycerol, n-C14:1) (periplasm) (EC 3.1.1.32), encoded by GJPNBCKF_03101.
- H2O + Phosphatidylglycerol dihexadecanoyl → H+ + Palmitate + 2-Acyl-sn-glycero-3-phosphoglycerol hexadecanoyl in the cytosol. Phospholipase A1 (phosphatidylglycerol, n-C16:0) (periplasm) (EC 3.1.1.32), encoded by GJPNBCKF_03101.
- H2O + Phosphatidylglycerol dihexadec-9-enoyl → H+ + hexadecenoate + 2-Acyl-sn-glycero-3-phosphoglycerol hexadec-9-enoyl in the cytosol. Phospholipase A1 (phosphatidylglycerol, n-C16:1) (periplasm) (EC 3.1.1.32), encoded by GJPNBCKF_03101.
- H2O + Phosphatidylglycerol dioctadecanoyl → H+ + ocdca + 2-Acyl-sn-glycero-3-phosphoglycerol octadecanoyl in the cytosol. Phospholipase A1 (phosphatidylglycerol, n-C18:0) (periplasm) (EC 3.1.1.32), encoded by GJPNBCKF_03101.
- H2O + Phosphatidylglycerol dioctadec-11-enoyl → H+ + octadecenoate + 2-Acyl-sn-glycero-3-phosphoglycerol octadec-11-enoyl in the cytosol. Phospholipase A1 (phosphatidylglycerol, n-C18:1) (periplasm) (EC 3.1.1.32), encoded by GJPNBCKF_03101.
- H2O + 1,2-didodecanoyl-sn-glycerol 3-phosphate → 2 H+ + ddca + 1-dodecanoyl-sn-glycerol 3-phosphate in the cytosol. Phospholipase A2 (phosphatidate, n-C12:0) (periplasm) (EC 3.1.1.4), encoded by GJPNBCKF_03101.
- H2O + 1,2-ditetradecanoyl-sn-glycerol 3-phosphate → 2 H+ + Myristic acid + 1-tetradecanoyl-sn-glycerol 3-phosphate in the cytosol. Phospholipase A2 (phosphatidate, n-C14:0) (periplasm) (EC 3.1.1.4), encoded by GJPNBCKF_03101.
- H2O + 1,2-ditetradec-7-enoyl-sn-glycerol 3-phosphate → H+ + 1-tetradec-7-enoyl-sn-glycerol 3-phosphate + tetradecenoate in the cytosol. Phospholipase A2 (phosphatidate, n-C14:1) (periplasm) (EC 3.1.1.4), encoded by GJPNBCKF_03101.
- H2O + 1,2-dihexadecanoyl-sn-glycerol 3-phosphate → H+ + Palmitate + 1-hexadecanoyl-sn-glycerol 3-phosphate in the cytosol. Phospholipase A2 (phosphatidate, n-C16:0) (periplasm) (EC 3.1.1.4), encoded by GJPNBCKF_03101.
- H2O + 1,2-dihexadec-9-enoyl-sn-glycerol 3-phosphate → H+ + 1-hexadec-9-enoyl-sn-glycerol 3-phosphate + hexadecenoate in the cytosol. Phospholipase A2 (phosphatidate, n-C16:1) (periplasm) (EC 3.1.1.4), encoded by GJPNBCKF_03101.
- H2O + 1,2-dioctadecanoyl-sn-glycerol 3-phosphate → 2 H+ + 1-octadecanoyl-sn-glycerol 3-phosphate + ocdca in the cytosol. Phospholipase A2 (phosphatidate, n-C18:0) (periplasm) (EC 3.1.1.4), encoded by GJPNBCKF_03101.
- H2O + 1,2-dioctadec-11-enoyl-sn-glycerol 3-phosphate → H+ + 1-octadec-11-enoyl-sn-glycerol 3-phosphate + octadecenoate in the cytosol. Phospholipase A2 (phosphatidate, n-C18:1) (periplasm) (EC 3.1.1.4), encoded by GJPNBCKF_03101.
- H2O + phosphatidylethanolamine didodecanoyl → H+ + ddca + 1-Acyl-sn-glycero-3-phosphoethanolamine dodecanoyl in the cytosol. Phospholipase A2 (phosphatidylethanolamine, n-C12:0) (periplasm) (EC 3.1.1.4), encoded by GJPNBCKF_03101.
- H2O + phosphatidylethanolamine ditetradecanoyl → H+ + Myristic acid + 1-Acyl-sn-glycero-3-phosphoethanolamine tetradecanoyl in the cytosol. Phospholipase A2 (phosphatidylethanolamine, n-C14:0) (periplasm) (EC 3.1.1.4), encoded by GJPNBCKF_03101.
- H2O + phosphatidylethanolamine ditetradec-7-enoyl → H+ + tetradecenoate + 1-Acyl-sn-glycero-3-phosphoethanolamine tetradec-7-enoyl in the cytosol. Phospholipase A2 (phosphatidylethanolamine, n-C14:1) (periplasm) (EC 3.1.1.4), encoded by GJPNBCKF_03101.
- H2O + phosphatidylethanolamine dihexadecanoyl → H+ + Palmitate + 1-Acyl-sn-glycero-3-phosphoethanolamine hexadecanoyl in the cytosol. Phospholipase A2 (phosphatidylethanolamine, n-C16:0) (periplasm) (EC 3.1.1.4), encoded by GJPNBCKF_03101.
- H2O + phosphatidylethanolamine dihexadec-9enoyl → H+ + hexadecenoate + 1-Acyl-sn-glycero-3-phosphoethanolamine hexadec-9-enoyl in the cytosol. Phospholipase A2 (phosphatidylethanolamine, n-C16:1) (periplasm) (EC 3.1.1.4), encoded by GJPNBCKF_03101.
- H2O + phosphatidylethanolamine dioctadec-11-enoyl → H+ + octadecenoate + L-2-Lysophosphatidylethanolamine in the cytosol. Phospholipase A2 (phosphatidylethanolamine, n-C18:1) (periplasm) (EC 3.1.1.4), encoded by GJPNBCKF_03101.
- H2O + Phosphatidylglycerol didodecanoyl → H+ + ddca + 1-Acyl-sn-glycero-3-phosphoglycerol dodecanoyl in the cytosol. Phospholipase A2 (phosphatidylglycerol, n-C12:0) (periplasm) (EC 3.1.1.4), encoded by GJPNBCKF_03101.
- H2O + Phosphatidylglycerol ditetradecanoyl → H+ + Myristic acid + 1-Acyl-sn-glycero-3-phosphoglycerol tetradecanoyl in the cytosol. Phospholipase A2 (phosphatidylglycerol, n-C14:0) (periplasm) (EC 3.1.1.4), encoded by GJPNBCKF_03101.
- H2O + Phosphatidylglycerol ditetradec-7-enoyl → H+ + tetradecenoate + 1-Acyl-sn-glycero-3-phosphoglycerol tetradec-7-enoyl in the cytosol. Phospholipase A2 (phosphatidylglycerol, n-C14:1) (periplasm) (EC 3.1.1.4), encoded by GJPNBCKF_03101.
- H2O + Phosphatidylglycerol dihexadecanoyl → H+ + Palmitate + 1-Acyl-sn-glycero-3-phosphoglycerol hexadecanoyl in the cytosol. Phospholipase A2 (phosphatidylglycerol, n-C16:0) (periplasm) (EC 3.1.1.4), encoded by GJPNBCKF_03101.
- H2O + Phosphatidylglycerol dihexadec-9-enoyl → H+ + hexadecenoate + 1-Acyl-sn-glycero-3-phosphoglycerol hexadec-9-enoyl in the cytosol. Phospholipase A2 (phosphatidylglycerol, n-C16:1) (periplasm) (EC 3.1.1.4), encoded by GJPNBCKF_03101.
- H2O + Phosphatidylglycerol dioctadecanoyl → H+ + ocdca + 1-Acyl-sn-glycero-3-phosphoglycerol octadecanoyl in the cytosol. Phospholipase A2 (phosphatidylglycerol, n-C18:0) (periplasm) (EC 3.1.1.4), encoded by GJPNBCKF_03101.
- H2O + Phosphatidylglycerol dioctadec-11-enoyl → H+ + octadecenoate + 1-Acyl-sn-glycero-3-phosphoglycerol octadec-11-enoyl in the cytosol. Phospholipase A2 (phosphatidylglycerol, n-C18:1) (periplasm) (EC 3.1.1.4), encoded by GJPNBCKF_03101.
- ATP + CoA + octanoate → PPi + H+ + AMP + Octanoyl-CoA in the cytosol. octanoyl-CoA ligase (EC 6.2.1.2, 6.2.1.3), encoded by GJPNBCKF_00184 or GJPNBCKF_01535.
- ATP + CoA + octadecynoate → PPi + AMP + Octadecynoyl-CoA in the cytosol. fatty-acid--CoA ligase (octadecynoate) (EC 6.2.1.2, 6.2.1.3), encoded by GJPNBCKF_00184 or GJPNBCKF_01535.
- ATP + CoA + Decanoate → PPi + H+ + AMP + Decanoyl-CoA in the cytosol. fatty-acid--CoA ligase (decanoate), peroxisomal (EC 6.2.1.2, 6.2.1.3), encoded by GJPNBCKF_00184 or GJPNBCKF_01535.
- ATP + CoA + Fatty acid (Iso-C16:1) ⇌ PPi + H+ + AMP + Iso-C16:1 CoA in the cytosol. fatty-acid--CoA ligase (Iso-C16:1) (EC 6.2.1.2, 6.2.1.3), encoded by GJPNBCKF_00184 or GJPNBCKF_01535.
- ATP + CoA + Fatty acid (Anteiso-C17:1) ⇌ PPi + H+ + AMP + Anteiso-C17:1 CoA in the cytosol. fatty-acid--CoA ligase (anteiso-C17:1) (EC 6.2.1.2, 6.2.1.3), encoded by GJPNBCKF_00184 or GJPNBCKF_01535.
- ATP + CoA + Fatty acid (Iso-C17:1) ⇌ PPi + H+ + AMP + Iso-C17:1 CoA in the cytosol. fatty-acid--CoA ligase (Iso-C17:1) (EC 6.2.1.2, 6.2.1.3), encoded by GJPNBCKF_00184 or GJPNBCKF_01535.
- ATP + CoA + fa1 → PPi + AMP + Iso-C14:0 CoA in the cytosol. fatty-acid--CoA ligase (Iso-C14:0) (EC 6.2.1.2, 6.2.1.3), encoded by GJPNBCKF_00184 or GJPNBCKF_01535.
- ATP + CoA + fa4 → PPi + AMP + Anteiso-C15:0 CoA in the cytosol. fatty-acid--CoA ligase (anteiso-C15:0) (EC 6.2.1.2, 6.2.1.3), encoded by GJPNBCKF_00184 or GJPNBCKF_01535.
- ATP + CoA + fa3 → PPi + AMP + Iso-C15:0 CoA in the cytosol. fatty-acid--CoA ligase (Iso-C15:0) (EC 6.2.1.2, 6.2.1.3), encoded by GJPNBCKF_00184 or GJPNBCKF_01535.
- ATP + CoA + fa6 → PPi + AMP + Iso-C16:0 CoA in the cytosol. fatty-acid--CoA ligase (Iso-C16:0) (EC 6.2.1.2, 6.2.1.3), encoded by GJPNBCKF_00184 or GJPNBCKF_01535.
- ATP + CoA + fa11 → PPi + AMP + Iso-C17:0 CoA in the cytosol. fatty-acid--CoA ligase (Iso-C17:0) (EC 6.2.1.2, 6.2.1.3), encoded by GJPNBCKF_00184 or GJPNBCKF_01535.
- ATP + CoA + Oleate → PPi + H+ + AMP + cis-octadec-9-enoyl-coa in the cytosol. acyl coa transferase (c18:1(c9)) (EC 6.2.1.2, 6.2.1.3), encoded by GJPNBCKF_00184 or GJPNBCKF_01535.

Genes: GJPNBCKF_00184, GJPNBCKF_01535, GJPNBCKF_03101

Subsystem: phosphatidylcholine acyl editing